Starch and sucrose metabolism in Enterococcus faecalis DAPTO 516
Subsystem of AGORA2 Enterococcus faecalis DAPTO 516, a genome-scale metabolic model of Enterococcus faecalis DAPTO 516, version 2.01. It holds 13 reactions and 21 genes.

1. 1,4-beta-D-Glucan glucohydrolase, EC 3.2.1.21
   cellobiose + H2O → 2 D-glucose  (cytosol)
   Genes: WP_010777577.1 or HMPREF9493_RS08060 or HMPREF9493_RS15825 or HMPREF9493_RS08035 or HMPREF9493_RS09840

2. D Glucose 1 phosphate D glucose 1 phosphate 6 phosphotransferase
   2 D-Glucose 1-phosphate + H+ ⇌ Alpha-D-Glucose 1,6-bisphosphate + D-glucose  (cytosol)
   Genes: WP_002391103.1

3. beta-glucosidase (methyl-alpha-D-glucoside), EC 3.2.1.21
   H2O + alpha-Methyl-D-glucoside ⇌ D-glucose + methanol  (cytosol)
   Genes: HMPREF9493_RS08035 or HMPREF9493_RS09840 or HMPREF9493_RS15825 or HMPREF9493_RS08060 or WP_010777577.1

4. beta-glucosidase, EC 3.2.1.21
   H2O + beta-Methylglucoside ⇌ D-glucose + methanol  (cytosol)
   Genes: WP_010777577.1 or HMPREF9493_RS08060 or HMPREF9493_RS15825 or HMPREF9493_RS09840 or HMPREF9493_RS08035

5. Maltose phosphorylase, EC 2.4.1.8
   Maltose + phosphate ⇌ beta D-Glucose 1-phosphate + D-glucose  (cytosol)
   Genes: (WP_002368188.1 or HMPREF9493_RS15235) and unknown gene

6. alpha,alpha-Trehalose:orthophosphate beta-D-glucosyltransferase, EC 2.4.1.64
   phosphate + Trehalose ⇌ beta D-Glucose 1-phosphate + D-glucose  (cytosol)
   Genes: (WP_002368188.1 or HMPREF9493_RS15235) and unknown gene

7. Sucrose:sucrose 1F-beta-D-fructosyltransferase
   2 Sucrose ⇌ 1F-beta-D-Fructosylsucrose + D-glucose  (cytosol)
   Genes: WP_002356538.1 or HMPREF9493_RS13865

8. beta-fructofuranosidase, EC 3.2.1.26
   H2O + Sucrose 6-phosphate → D-Fructose + D-Glucose 6-phosphate  (cytosol)

9. trehalose 6-phosphate:phosphate b-D-glucosyltransferase, EC 2.4.1.216
   phosphate + alpha,alpha-Trehalose 6-phosphate ⇌ D-Glucose 1-phosphate + D-Glucose 6-phosphate  (cytosol)
   Genes: HMPREF9493_RS13130

10. 3 phospho D glyceroyl phosphate alpha D glucose 1 phosphate 6 phosphotransferase
   3-Phospho-D-glyceroyl phosphate + D-Glucose 1-phosphate → 3-Phospho-D-glycerate + Alpha-D-Glucose 1,6-bisphosphate  (cytosol)
   Genes: HMPREF9493_RS15950

11. Alpha-Glucosidase, EC 3.2.1.20
   H2O + Maltose → 2 D-glucose  (cytosol)
   Genes: (WP_002369492.1 or WP_002390639.1 or WP_002369493.1 or HMPREF9493_RS08560) or HMPREF9493_RS10865

12. maltose-6-phosphate hydrolase, EC 3.2.1.122
   H2O + Maltose 6-phosphate → D-Glucose 6-phosphate + D-glucose  (cytosol)

13. maltose O-acetyltransferase, EC 2.3.1.79
   Acetyl-CoA + Maltose ⇌ Acetyl-maltose + CoA  (cytosol)
   Genes: HMPREF9493_RS05120 or WP_002363448.1 or HMPREF9493_RS16380 or HMPREF9493_RS04360

Genes: WP_010777577.1, HMPREF9493_RS08060, HMPREF9493_RS15825, HMPREF9493_RS08035, HMPREF9493_RS09840, HMPREF9493_RS15950, WP_002391103.1, WP_002369492.1, WP_002390639.1, WP_002369493.1, HMPREF9493_RS08560, HMPREF9493_RS10865, HMPREF9493_RS05120, WP_002363448.1, HMPREF9493_RS16380, HMPREF9493_RS04360, WP_002368188.1, HMPREF9493_RS15235, WP_002356538.1, HMPREF9493_RS13865, HMPREF9493_RS13130